Cardiolipin Biosynthesis CL(14:0(3-OH)/16:0/14:0(3-OH)/16:0) (SMP0669865)

Organism: Escherichia coli (strain UTI89 / UPEC)
Category: Metabolite Pathway / Metabolic
Propagated by homology from SMP0631217

Summary
Phospholipids are membrane components in E. coli. The major phospholipids of E. coli are phosphatidylethanolamine, phosphatidylglycerol, and cardiolipin. All phospholipids contain sn-glycerol-3-phosphate esterified with fatty acids at the sn-1 and sn-2 positions. The reaction starts from a glycerone phosphate (dihydroxyacetone phosphate) produced in glycolysis. The glycerone phosphate is transformed into an sn-glycerol 3-phosphate (glycerol 3 phosphate) by NADPH-driven glycerol-3-phosphate dehydrogenase. sn-Glycerol 3-phosphate is transformed to a 1-acyl-sn-glycerol 3-phosphate (lysophosphatidic acid). This can be achieved by an sn-glycerol-3-phosphate acyltransferase that interacts either with a long-chain acyl-CoA or with an acyl-[acp]. The 1-acyl-sn-glycerol 3-phosphate is transformed into a 1,2-diacyl-sn-glycerol 3-phosphate (phosphatidic acid) through a 1-acylglycerol-3-phosphate O-acyltransferase. This compound is then converted into a CPD-diacylglycerol through a CTP phosphatidate cytididyltransferase. CPD-diacylglycerol can be transformed either into an L-1-phosphatidylserine or an L-1-phosphatidylglycerol-phosphate through a phosphatidylserine synthase or a phosphatidylglycerophosphate synthase, respectively. The L-1-phosphatidylserine transforms into L-1-phosphatidylethanolamine through a phosphatidylserine decarboxylase. On the other hand, L-1-phosphatidylglycerol-phosphate gets transformed into an L-1-phosphatidyl-glycerol through a phosphatidylglycerophosphatase. These 2 products combine to produce a cardiolipin and an ethanolamine. The L-1 phosphatidyl-glycerol can also interact with cardiolipin synthase resulting in a glycerol and a cardiolipin.

References
PMID 16585510